Path2Models BMID000000142511: Toluene degradation
Organism: Escherichia coli (strain ATCC 9637 / CCM 2024 / DSM 1116 / NCIMB 8666 / NRRL B-766 / W)
4 reactions and 5 genes.
The model assigns no subsystems; reactions are grouped by the KEGG pathway of their KEGG reaction, so a group may be only a fragment of its pathway. Arrows are two-way because the pipeline did not curate directions.

reaction | equation | compartment | EC | gene rule | PMID
MNXR58015_i: dienelactone hydrolase | H2O + 3-Chloro-2-methyldienelactone ⇌ H(+) + 3-chloro-2-methyl-maleylacetate | intracellular | 3.1.1.45 | WFL_15990 or WFL_20155 | -
MNXR10797_i: dienelactone hydrolase | H2O + 2-chloro-5-methyl-dienelactone ⇌ H(+) + 2-chloro-5-methyl-maleylacetate | intracellular | 3.1.1.-, 3.1.1.45 | WFL_15990 or WFL_20155 | -
MNXR15357_i: Toluene,NADPH:oxogen oxidoreductase (3-hydroxylating) | H2O + 3-phenylphenol + NADP(+) ⇌ H(+) + dioxygen + NADPH + toluene | intracellular | 1.14.13.- | WFL_03870 | -
MNXR7592_i: toluene,NADH:oxygen oxidoreductase (1,2-hydroxylating) | H(+) + NADH(2-) + dioxygen + toluene ⇌ toluene-cis-1,2-dihydrodiol + NAD(+) | intracellular | 1.14.12.11 | WFL_13545 or WFL_13555 | -

Genes: WFL_13545, WFL_13555, WFL_15990, WFL_20155, WFL_03870